Nucleotide sugar metabolism in Escherichia coli KTE24
Subsystem of AGORA2 Escherichia coli KTE24, a genome-scale metabolic model of Escherichia coli KTE24, version 2.01. It holds 7 reactions and 24 genes.

- D-Glucose 1-phosphate + GTP + H+ -> GDP-glucose + Diphosphate in the cytosol. GTP:alpha-D-glucose-1-phosphate guanylyltransferase, encoded by WP_000030744.1 or WEG_RS04895 or WEG_RS09380 or WP_016234715.1.
- CDP-3,6-dideoxy-D-glucose <-> CDP-3,6-dideoxy-D-mannose in the cytosol. CDP-3,6-dideoxy-D-glucose 2-epimerase, encoded by WEG_RS14725 or WP_000735124.1 or WP_032142862.1 or WEG_RS04870 or WP_000866674.1 or WEG_RS00395.
- ADP + D-Glucose 1-phosphate + H+ <-> ADP alpha-D-glucoside(2-) + phosphate in the cytosol. ADP:glucose-1-phosphate adenylyltransferase, encoded by WP_016234841.1.
- dTTP + D-Glucose 1-phosphate + H+ -> dTDP-glucose(2-) + Diphosphate in the cytosol. Glucose-1-Phosphate Thymidylyltransferase (EC 2.7.7.24), encoded by WEG_RS14710 or WP_000676059.1 or WEG_RS0126110 or WEG_RS00380 or WP_000857549.1.
- dTDP-glucose(2-) -> dTDP-4-dehydro-6-deoxy-alpha-D-glucose(2-) + H2O in the cytosol. DTDPglucose 4, 6-Dehydratase (EC 4.2.1.46), encoded by WEG_RS00385 or WP_000699418.1 or WP_001226580.1 or WEG_RS14700.
- ADP + H+ + alpha-D-Ribose 5-phosphate <-> ADPribose + phosphate in the cytosol. ADP:D-ribose-5-phosphate adenylyltransferase, encoded by WEG_RS10880 or WP_016234644.1.
- ATP + alpha-D-Ribose 5-phosphate <-> ADP + H+ + D-Ribose 1,5-bisphosphate in the cytosol. ATP:D-ribose-5-phosphate 1-phosphotransferase, encoded by WP_000068076.1 or WEG_RS19475.